Murein Biosynthesis in an organism or community that the file does not name
Subsystem of NT5003 (franciscozorrilla/melanie_screen_GEMs), a genome-scale metabolic model of an organism or community that the file does not name. It holds 14 reactions and 6 genes.
The model file names no subsystems; reactions are grouped by the subsystem or pathway that their identifiers have in BiGG, VMH, KEGG or MetaCyc, so a group may be only a fragment of its pathway.

1. N-Acetylneuraminate pyruvate-lyase, EC 2.5.1.56
   N-Acetyl-D-mannosamine + H2O + Phosphoenolpyruvate => N-Acetylneuraminate + Phosphate  (cytosol)

2. Murein D,D-carboxypeptidase (murein5p3p) (periplasm), EC 3.4.16.4
   H2O + Two linked disacharide pentapeptide and tripeptide murein units (uncrosslinked, middle of chain) => D-Alanine + Two linked disacharide tetrapeptide and tripeptide murein units (uncrosslinked, middle of chain)  (periplasm)
   Genes: NZ_CP069563_1_2747

3. Murein L,D-carboxypeptidase (murein4p3p) (periplasm), EC 3.4.17.13
   H2O + Two linked disacharide tetrapeptide and tripeptide murein units (uncrosslinked, middle of chain) => D-Alanine + Two linked disacharide tripeptide murein units (uncrosslinked, middle of chain)  (periplasm)

4. Murein polymerizing transglycosylase
   2 Undecaprenyl-diphospho-N-acetylmuramoyl-(N-acetylglucosamine)-L-ala-D-glu-meso-2,6-diaminopimeloyl-D-ala-D-ala [cytosol] => 2 H+ [cytosol] + 2 Undecaprenyl diphosphate [cytosol] + Two linked disacharide pentapeptide murein units (uncrosslinked, middle of chain) [periplasm]
   Genes: NZ_CP069563_1_1631 or NZ_CP069563_1_2535 or NZ_CP069563_1_624

5. Murein crosslinking transpeptidase 1A:(A2pm->D-ala) (periplasm)
   Two linked disacharide pentapeptide murein units (uncrosslinked, middle of chain) => D-Alanine + Two disacharide linked murein units, pentapeptide crosslinked tetrapeptide (A2pm->D-ala) (middle of chain)  (periplasm)
   Genes: NZ_CP069563_1_3208

6. Murein D,D-carboxypeptidase (murein5px4p) (periplasm), EC 3.4.16.4
   H2O + Two disacharide linked murein units, pentapeptide crosslinked tetrapeptide (A2pm->D-ala) (middle of chain) => D-Alanine + Two disacharide linked murein units, tetrapeptide corsslinked tetrapeptide (A2pm->D-ala) (middle of chain)  (periplasm)
   Genes: NZ_CP069563_1_2747

7. Murein L,D-carboxypeptidase (murein5px4p) (periplasm), EC 3.4.17.13
   H2O + Two disacharide linked murein units, pentapeptide crosslinked tetrapeptide (A2pm->D-ala) (middle of chain) => D-Alanyl-D-alanine + Two disacharide linked murein units, tripeptide crosslinked tetrapeptide (A2pm->D-ala) (middle of chain)  (periplasm)

8. Murein crosslinking transpeptidase 1B:(A2pm->A2pm) (periplasm)
   Two linked disacharide pentapeptide murein units (uncrosslinked, middle of chain) => D-Alanyl-D-alanine + Two disacharide linked murein units, pentapeptide corsslinked tripeptide (A2pm->A2pm) (middle of chain)  (periplasm)
   Genes: NZ_CP069563_1_3208

9. Murein L,D-carboxypeptidase (murein5px3p) (periplasm), EC 3.4.17.13
   H2O + Two disacharide linked murein units, pentapeptide corsslinked tripeptide (A2pm->A2pm) (middle of chain) => D-Alanyl-D-alanine + Two disacharide linked murein units, tripeptide crosslinked tripeptide (A2pm->A2pm) (middle of chain)  (periplasm)

10. Murein D,D-carboxypeptidase (murein5p5p) (periplasm), EC 3.4.16.4
   H2O + Two linked disacharide pentapeptide murein units (uncrosslinked, middle of chain) => D-Alanine + Two linked disacharide pentapeptide and tetrapeptide murein units (uncrosslinked, middle of chain)  (periplasm)
   Genes: NZ_CP069563_1_2747

11. Murein D,D-carboxypeptidase (murein5p4p) (periplasm), EC 3.4.16.4
   H2O + Two linked disacharide pentapeptide and tetrapeptide murein units (uncrosslinked, middle of chain) => D-Alanine + Two linked disacharide tetrapeptide murein units (uncrosslinked, middle of chain)  (periplasm)
   Genes: NZ_CP069563_1_2747

12. Murein polymerizing transglycosylase 2 (three linked units)
   Undecaprenyl-diphospho-N-acetylmuramoyl-(N-acetylglucosamine)-L-ala-D-glu-meso-2,6-diaminopimeloyl-D-ala-D-ala [cytosol] + Two linked disacharide pentapeptide murein units (uncrosslinked, middle of chain) [periplasm] => H+ [cytosol] + Undecaprenyl diphosphate [cytosol] + Three linked disacharide pentapeptide murein units (uncrosslinked, middle of chain) [periplasm]
   Genes: NZ_CP069563_1_1631 or NZ_CP069563_1_2322

13. Murein crosslinking transpeptidase 1A:(A2pm->D-ala) (periplasm)
   Three linked disacharide pentapeptide murein units (uncrosslinked, middle of chain) => 2 D-Alanine + Three disacharide linked murein units (pentapeptide crosslinked tetrapeptide (A2pm->D-ala) tetrapeptide corsslinked tetrapeptide (A2pm->D-ala)) (middle of chain)  (periplasm)
   Genes: NZ_CP069563_1_3208

14. Murein D,D-carboxypeptidase (murein5px4px4p) (periplasm), EC 3.4.16.4
   H2O + Three disacharide linked murein units (pentapeptide crosslinked tetrapeptide (A2pm->D-ala) tetrapeptide corsslinked tetrapeptide (A2pm->D-ala)) (middle of chain) => D-Alanine + Three disacharide linked murein units (tetrapeptide crosslinked tetrapeptide (A2pm->D-ala) & tetrapeptide corsslinked tetrapeptide (A2pm->D-ala)) (middle of chain)  (periplasm)
   Genes: NZ_CP069563_1_2747

Genes: NZ_CP069563_1_3208, NZ_CP069563_1_2747, NZ_CP069563_1_1631, NZ_CP069563_1_2535, NZ_CP069563_1_624, NZ_CP069563_1_2322